One subsystem of Mergem of new_model translated to metanetx (mergem v1.1.0) (natJimenez/eukaryo_methods), a genome-scale metabolic model of an organism or community that the file does not name: 3 reactions and 2 genes.
The model file names no subsystems; reactions are grouped by the subsystem or pathway that their identifiers have in BiGG, VMH, KEGG or MetaCyc, so a group may be only a fragment of its pathway.

reaction | equation | compartment | EC | gene rule | PMID
D-Glycero-Alpha-D-Manno-Heptose 1,7-Bisphosphate 7-Phosphohydrolase | D-Glycero-Alpha-D-Manno-Heptose 1,7-Bisphosphate + H2O <-> D-Glycero-Alpha-D-Manno-Heptose 1-Phosphate + Phosphate | cytosol | - | dsu:Dsui_1201 | -
D-Glycero-Beta-D-Manno-Heptose 1,7-Bisphosphate 7-Phosphohydrolase | D-Glycero-D-Manno-Heptose1-7-Bisphosphate + H2O <-> D-Glycero-D-Manno-Heptose1-Phosphate + Phosphate | cytosol | - | dsu:Dsui_1201 | -
Ctp:3-Deoxy-D-Manno-Octulosonate Cytidylyltransferase | Kdo + Ctp -> Cmp-Kdo + Ppi + H+ | cytosol | - | lyj:FKV23_08795 | -

Subsystem: Lipopolysaccharide biosynthesis